Path2Models BMID000000142663: alpha-Linolenic acid metabolism
Organism: Glaciecola psychrophila 170
2 reactions and 1 gene.
The model assigns no subsystems; reactions are grouped by the KEGG pathway of their KEGG reaction, so a group may be only a fragment of its pathway. Arrows are two-way because the pipeline did not curate directions.

reaction | equation | compartment | EC | gene rule | PMID
MNXR48832_i: R07859 | alpha-linolenate + 1-acylglycerophosphocholine ⇌ a 1,2-diacyl-sn-glycero-3-phosphocholine + H2O | intracellular | 3.1.1.4 | C427_0773 | -
MNXR60536_i: R07860 | 2-acylglycerophosphocholine + alpha-linolenate ⇌ a 1,2-diacyl-sn-glycero-3-phosphocholine + H2O | intracellular | 3.1.1.32 | C427_0773 | -